A KEGG organism pathway
Organism: Janthinobacterium sp. LM6 (Prokaryotes > Bacteria > Betaproteobacteria > Janthinobacterium)
Genes are placed on KEGG's reference pathway by orthology. The organism may not use every step.

[Reactions]
UDP-glucose <=> UDP-glucuronate. UDP-glucose + H2O + 2 NAD+ <=> UDP-glucuronate + 2 NADH + 2 H+ (R00286, EC 1.1.1.22). Catalysed by UDPglucose 6-dehydrogenase: BZG29_07710.
Xylitol <=> D-Xylulose. Xylitol + NAD+ <=> D-Xylulose + NADH + H+ (R01896, EC 1.1.1.9). Catalysed by D-xylulose reductase: BZG29_23780.
D-Xylulose <=> D-Xylulose 5-phosphate. ATP + D-Xylulose <=> ADP + D-Xylulose 5-phosphate (R01639, EC 2.7.1.17). Catalysed by xylulokinase: BZG29_23765, BZG29_15865.
D-Glucose 1-phosphate => UDP-glucose. UTP + D-Glucose 1-phosphate <=> Diphosphate + UDP-glucose (R00289, EC 2.7.7.9). Catalysed by UTP--glucose-1-phosphate uridylyltransferase: BZG29_13120.
D-Xylose => D-Xylonolactone. D-Xylose + NAD+ <=> D-Xylonolactone + NADH + H+ (R01429, EC 1.1.1.175). Catalysed by D-xylose 1-dehydrogenase: BZG29_02255, BZG29_01660.
D-Xylonate <=> 2-Dehydro-3-deoxy-D-xylonate. D-Xylonate <=> 2-Dehydro-3-deoxy-D-xylonate + H2O (R02429, EC 4.2.1.82). Catalysed by xylonate dehydratase: BZG29_01665.
2,5-Dioxopentanoate => 2-Oxoglutarate. 2,5-Dioxopentanoate + NADP+ + H2O <=> 2-Oxoglutarate + NADPH + H+ (R00264, EC 1.2.1.26). Catalysed by 2,5-dioxopentanoate dehydrogenase: BZG29_02250.
D-Ribulose 5-phosphate <=> D-Xylulose 5-phosphate (R01529, EC 5.1.3.1). Catalysed by ribulose-phosphate 3-epimerase: BZG29_04490.
L-Ribulose 5-phosphate <=> D-Xylulose 5-phosphate (R05850, EC 5.1.3.4). Catalysed by L-ribulose-5-phosphate 4-epimerase: BZG29_16495.

The pathway described above: Pentose and glucuronate interconversions - Janthinobacterium sp. LM6
KEGG pathway jal00040
Class: Metabolism > Carbohydrate metabolism
